Genome-scale model of Yarrowia lipolytica W29 (yhong075-sketch/iyali26_gem): Transport, lipid particle
Organism: Yarrowia lipolytica
28 reactions.

1. ergosterol transport
   ergosterol [cytoplasm] <-> ergosterol [lipid particle]

2. H+ diffusion
   H+_p+1 [cytoplasm] <-> H+_p+1 [lipid particle]

3. coenzyme A: cytoplasm to LP
   CoA [cytoplasm] <-> CoA [lipid particle]

4. hexadecanoate (n-C16:0) transport, cytoplasm-lipid particle
   palmitate [cytoplasm] <-> palmitate [lipid particle]

5. hexadecenoate (n-C16:1) transport, cytoplasm-lipid particle
   palmitoleate [cytoplasm] <-> palmitoleate [lipid particle]

6. octadecanoate (n-C18:0) transport, cytoplasm-lipid particle
   stearate [cytoplasm] <-> stearate [lipid particle]

7. octadecenoate (n-C18:1) transport, cytoplasm-lipid particle
   oleate [cytoplasm] <-> oleate [lipid particle]

8. lauroyl-CoA transport, cytoplasm-lipid particle
   lauroyl-CoA [cytoplasm] <-> lauroyl-CoA [lipid particle]

9. myristoyl-CoA transport, cytoplasm-lipid particle
   myristoyl-CoA [cytoplasm] <-> myristoyl-CoA [lipid particle]

10. palmitoyl-CoA transport, cytoplasm-lipid particle
   palmitoyl-CoA [cytoplasm] <-> palmitoyl-CoA [lipid particle]

11. palmitoleoyl-CoA transport, cytoplasm-lipid particle
   palmitoleoyl-CoA [cytoplasm] <-> palmitoleoyl-CoA [lipid particle]

12. stearoyl-CoA transport, cytoplasm-lipid particle, EC 3.6.3.47
   stearoyl-CoA [cytoplasm] <-> stearoyl-CoA [lipid particle]

13. oleoyl-CoA transport, cytoplasm-lipid particle
   oleoyl-CoA [cytoplasm] <-> oleoyl-CoA [lipid particle]

14. glycerol 3-phosphate transport, cytoplasm-lipid particle
   glycerol 3-phosphate [cytoplasm] <-> glycerol 3-phosphate [lipid particle]

15. dihydroxyacetone phosphate transport, cytoplasm-lipid particle
   dihydroxyacetone phosphate [cytoplasm] <-> dihydroxyacetone phosphate [lipid particle]

16. NADPH transport, cytoplasm-lipid particle
   NADPH [cytoplasm] <-> NADPH [lipid particle]

17. NADP(+) transport, cytoplasm-lipid particle
   NADP(+)_C21H28N7O17P3 [cytoplasm] <-> NADP(+)_C21H28N7O17P3 [lipid particle]

18. ATP transport, cytoplasm-lipid particle
   ATP [cytoplasm] <-> ATP [lipid particle]

19. AMP transport, cytoplasm-lipid particle
   AMP [cytoplasm] <-> AMP [lipid particle]

20. diphosphate transport, cytoplasm-lipid particle
   diphosphate [cytoplasm] <-> diphosphate [lipid particle]

21. H2O transport, cytoplasm-lipid particle
   H2O [cytoplasm] <-> H2O [lipid particle]

22. glycerol transport, lipid particle-cytoplasm
   glycerol [lipid particle] <-> glycerol [cytoplasm]

23. docosanoyl-CoA transport, lipid particle-cytoplasm
   docosanoyl-CoA [lipid particle] <-> docosanoyl-CoA [cytoplasm]

24. tetracosanoyl-CoA transport, lipid particle-cytoplasm
   tetracosanoyl-CoA [lipid particle] <-> tetracosanoyl-CoA [cytoplasm]

25. hexacosanoyl-CoA transport, lipid particle-cytoplasm
   hexacosanoyl-CoA [lipid particle] <-> hexacosanoyl-CoA [cytoplasm]

26. diglyceride transport, cytoplasm-lipid particle
   diglyceride [cytoplasm] <-> diglyceride [lipid particle]

27. linoleoyl-CoA transport, cytoplasm-lipid particle
   linoleoyl-CoA [cytoplasm] <-> linoleoyl-CoA [lipid particle]

28. octadecenoate (n-C18:1) transport
   linoleate [cytoplasm] <-> linoleate [lipid particle]